Cofactor and Prosthetic Group Biosynthesis in Escherichia coli str. K-12 substr. MG1655
Subsystem of PKT (anicetdji/metabolic-modelling), a genome-scale metabolic model of Escherichia coli str. K-12 substr. MG1655. It holds 221 reactions and 186 genes.
The model file names no subsystems; reactions are grouped by the subsystem or pathway that their identifiers have in BiGG, VMH, KEGG or MetaCyc, so a group may be only a fragment of its pathway.

1. P-aminobenzoyl-glutamate hydrolase
   4-aminobenzoyl-glutamate + H2O <-> 4-Aminobenzoate + L-Glutamate  (cytosol)
   Genes: abgB and abgA

2. Dihydropteroate synthase, EC 2.5.1.15
   4-Aminobenzoate + 6-hydroxymethyl-dihydropterin pyrophosphate -> Dihydropteroate + Diphosphate  (cytosol)
   Genes: folP

3. Dihydrofolate synthase, EC 6.3.2.12, 6.3.2.17
   ATP + Dihydropteroate + L-Glutamate -> ADP + 7,8-Dihydrofolate + H+ + Phosphate  (cytosol)
   Genes: folC

4. Dihydrofolate reductase, EC 1.5.1.3
   7,8-Dihydrofolate + H+ + NADPH <-> NADP+ + 5,6,7,8-Tetrahydrofolate  (cytosol)
   Genes: folM or folA

5. Gamma-glutamylcysteine synthetase, EC 6.3.2.2
   ATP + L-Cysteine + L-Glutamate -> ADP + Gamma-L-Glutamyl-L-cysteine + H+ + Phosphate  (cytosol)
   Genes: gshA

6. Glutathione synthetase, EC 6.3.2.3
   ATP + Gamma-L-Glutamyl-L-cysteine + Glycine -> ADP + Reduced glutathione + H+ + Phosphate  (cytosol)
   Genes: gshB

7. Formaldehyde glutathione ligase (spontaneous), EC 4.4.1.22
   Formaldehyde + Reduced glutathione <-> Hydroxymethylglutathione  (cytosol)
   Genes: none (spontaneous)

8. Formaldehyde dehydrogenase, EC 1.1.1, 1.1.1.284
   Hydroxymethylglutathione + NAD+ <-> S-Formylglutathione + H+ + NADH  (cytosol)
   Genes: frmA

9. S-Formylglutathione hydralase, EC 3.1.2.12
   S-Formylglutathione + H2O -> Formate + Reduced glutathione + H+  (cytosol)
   Genes: yeiG or frmB

10. Glutathione oxidoreductase, EC 1.8.1.7
   Oxidized glutathione + H+ + NADPH <-> 2 Reduced glutathione + NADP+  (cytosol)
   Genes: gor

11. Glutamyl-tRNA synthetase, EC 6.1.1, 6.1.1.17, 6.1.1.24
   ATP + L-Glutamate + TRNA (Glu) -> AMP + L-Glutamyl-tRNA(Glu) + Diphosphate  (cytosol)
   Genes: gltX

12. Glutamyl-tRNA reductase, EC 1.2.1.70
   L-Glutamyl-tRNA(Glu) + H+ + NADPH -> L-Glutamate 1-semialdehyde + NADP+ + TRNA (Glu)  (cytosol)
   Genes: hemA

13. Glutamate-1-semialdehyde aminotransferase, EC 5.4.3.8
   L-Glutamate 1-semialdehyde <-> 5-Amino-4-oxopentanoate  (cytosol)
   Genes: hemL

14. Porphobilinogen synthase, EC 4.2.1.24
   2 5-Amino-4-oxopentanoate -> 2 H2O + H+ + Porphobilinogen  (cytosol)
   Genes: hemB

15. Hydroxymethylbilane synthase, EC 2.5.1.61, 4.3.1.8
   H2O + 4 Porphobilinogen -> Hydroxymethylbilane + 4 Ammonium  (cytosol)
   Genes: hemC

16. Uroporphyrinogen-III synthase, EC 4.2.1.75
   Hydroxymethylbilane -> H2O + Uroporphyrinogen III  (cytosol)
   Genes: hemD

17. Uroporphyrinogen methyltransferase, EC 2.1.1.107
   2 S-Adenosyl-L-methionine + Uroporphyrinogen III -> 2 S-Adenosyl-L-homocysteine + Dihydrosirohydrochlorin + H+  (cytosol)
   Genes: cysG

18. Sirohydrochlorin dehydrogenase (NAD), EC 1.3.1.76
   Dihydrosirohydrochlorin + NAD+ -> H+ + NADH + Sirohydrochlorin  (cytosol)
   Genes: cysG

19. Sirohydrochlorin ferrochelatase, EC 4.99.1.4
   Fe2+ + Sirohydrochlorin -> 3 H+ + Siroheme  (cytosol)
   Genes: cysG

20. Uroporphyrinogen decarboxylase (uroporphyrinogen III), EC 4.1.1.37
   4 H+ + Uroporphyrinogen III -> 4 CO2 + Coproporphyrinogen III  (cytosol)
   Genes: hemE

21. Coproporphyrinogen oxidase (O2 required), EC 1.3.3.3
   Coproporphyrinogen III + 2 H+ + O2 -> 2 CO2 + 2 H2O + Protoporphyrinogen IX  (cytosol)
   Genes: hemF

22. Protoporphyrinogen oxidase (aerobic), EC 1.3.3.4
   1.5 O2 + Protoporphyrinogen IX -> 3 H2O + Protoporphyrin  (cytosol)
   Genes: hemG

23. Ferrochelatase, EC 4.99.1.1
   Fe2+ + Protoporphyrin -> 2 H+ + Protoheme  (cytosol)
   Genes: hemH or yfeX or efeB

24. Heme O synthase, EC 2.5.1.-
   Farnesyl diphosphate + H2O + Protoheme -> Heme O + Diphosphate  (cytosol)
   Genes: cyoE

25. Protoporphyrinogen oxidase (anaerobic), EC 1.3.3.4
   3 Fumarate + Protoporphyrinogen IX -> Protoporphyrin + 3 Succinate  (cytosol)
   Genes: hemG

26. Oxygen Independent coproporphyrinogen-III oxidase, EC 1.3.98.3, 1.3.99.22
   2 S-Adenosyl-L-methionine + Coproporphyrinogen III -> 2 CO2 + 2 5'-Deoxyadenosine + 2 L-Methionine + Protoporphyrinogen IX  (cytosol)
   Genes: hemN

27. 5'-deoxyadenosine nuclosidase
   5'-Deoxyadenosine + H2O -> 5'-deoxyribose + Adenine  (cytosol)
   Genes: mtn

28. O-Phospho-4-hydroxy-L-threonine:2-oxoglutarate aminotransferase, EC 2.6.1.52
   L-Glutamate + 2-Oxo-3-hydroxy-4-phosphobutanoate <-> 2-Oxoglutarate + O-Phospho-4-hydroxy-L-threonine  (cytosol)
   Genes: serC

29. 2-succinyl-5-enolpyruvyl-6-hydroxy-3-cyclohexene-1-carboxylate synthase, EC 2.2.1.9
   2-Oxoglutarate + H+ + Isochorismate -> 2-succinyl-5-enolpyruvyl-6-hydroxy-3-cyclohexene-1-carboxylate + CO2  (cytosol)
   Genes: menD

30. 2-succinyl-6-hydroxy-2,4-cyclohexadiene 1-carboxylate synthase, EC 4.2.99.20
   2-succinyl-5-enolpyruvyl-6-hydroxy-3-cyclohexene-1-carboxylate -> 2-Succinyl-6-hydroxy-2,4-cyclohexadiene-1-carboxylate + Pyruvate  (cytosol)
   Genes: menH

31. O-succinylbenzoate-CoA synthase, EC 4.2.1.113
   2-Succinyl-6-hydroxy-2,4-cyclohexadiene-1-carboxylate -> H2O + O-Succinylbenzoate  (cytosol)
   Genes: menC

32. O-succinylbenzoate-CoA ligase, EC 6.2.1.26
   ATP + CoA + O-Succinylbenzoate -> AMP + Diphosphate + O-Succinylbenzoyl-CoA  (cytosol)
   Genes: menE

33. 1,4-dihydroxy-2-napthoyl-CoA synthase
   H+ + O-Succinylbenzoyl-CoA -> 1,4-dihydroxy-2-napthoyl-CoA + H2O  (cytosol)
   Genes: menB

34. 1,4-dihydroxy-2-napthoyl-CoA thioesterase
   1,4-dihydroxy-2-napthoyl-CoA + H2O -> CoA + 1,4-Dihydroxy-2-naphthoate + H+  (cytosol)
   Genes: menI

35. 1,4-dihydroxy-2-naphthoate octaprenyltransferase, EC 2.5.1.74
   1,4-Dihydroxy-2-naphthoate + H+ + All-trans-Octaprenyl diphosphate -> 2-Demethylmenaquinol 8 + CO2 + Diphosphate  (cytosol)
   Genes: menA

36. S-adenosylmethione:2-demthylmenaquinole methyltransferase (menaquinone 8), EC 2.1.1.163
   2-Demethylmenaquinol 8 + S-Adenosyl-L-methionine -> S-Adenosyl-L-homocysteine + H+ + Menaquinol 8  (cytosol)
   Genes: ubiE

37. 1-deoxy-D-xylulose 5-phosphate synthase, EC 2.2.1.7
   Glyceraldehyde 3-phosphate + H+ + Pyruvate -> CO2 + 1-deoxy-D-xylulose 5-phosphate  (cytosol)
   Genes: dxs

38. 1-deoxy-D-xylulose reductoisomerase, EC 1.1.1.267
   1-deoxy-D-xylulose 5-phosphate + H+ + NADPH -> 2-C-methyl-D-erythritol 4-phosphate + NADP+  (cytosol)
   Genes: dxr

39. 2-C-methyl-D-erythritol 4-phosphate cytidylyltransferase, EC 2.7.7.60
   2-C-methyl-D-erythritol 4-phosphate + CTP + H+ -> 4-(cytidine 5'-diphospho)-2-C-methyl-D-erythritol + Diphosphate  (cytosol)
   Genes: ispD

40. 4-(cytidine 5'-diphospho)-2-C-methyl-D-erythritol kinase, EC 2.7.1.148
   4-(cytidine 5'-diphospho)-2-C-methyl-D-erythritol + ATP -> 2-phospho-4-(cytidine 5'-diphospho)-2-C-methyl-D-erythritol + ADP + H+  (cytosol)
   Genes: ispE

41. 2-C-methyl-D-erythritol 2,4-cyclodiphosphate synthase, EC 4.6.1.12
   2-phospho-4-(cytidine 5'-diphospho)-2-C-methyl-D-erythritol -> 2-C-methyl-D-erythritol 2,4-cyclodiphosphate + CMP  (cytosol)
   Genes: ispF

42. 2C-methyl-D-erythritol 2,4 cyclodiphosphate dehydratase
   2-C-methyl-D-erythritol 2,4-cyclodiphosphate + 2 Flavodoxin reduced + H+ -> 2 Flavodoxin semi oxidized + 1-hydroxy-2-methyl-2-(E)-butenyl 4-diphosphate + H2O  (cytosol)
   Genes: (ispG and fldB) or (ispG and fldA)

43. 1-hydroxy-2-methyl-2-(E)-butenyl 4-diphosphate reductase (dmpp), EC 1.17.1.2
   1-hydroxy-2-methyl-2-(E)-butenyl 4-diphosphate + H+ + NADH -> Dimethylallyl diphosphate + H2O + NAD+  (cytosol)
   Genes: ispH

44. Dimethylallyltranstransferase, EC 2.5.1.1
   Dimethylallyl diphosphate + Isopentenyl diphosphate -> Geranyl diphosphate + Diphosphate  (cytosol)
   Genes: ispA

45. Geranyltranstransferase, EC 2.5.1.10
   Geranyl diphosphate + Isopentenyl diphosphate -> Farnesyl diphosphate + Diphosphate  (cytosol)
   Genes: ispA

46. Octaprenyl pyrophosphate synthase, EC 2.5.1.90
   Farnesyl diphosphate + 5 Isopentenyl diphosphate -> All-trans-Octaprenyl diphosphate + 5 Diphosphate  (cytosol)
   Genes: ispB

47. Hydroxybenzoate octaprenyltransferase, EC 2.5.1.39
   4-Hydroxybenzoate + All-trans-Octaprenyl diphosphate -> 3-Octaprenyl-4-hydroxybenzoate + Diphosphate  (cytosol)
   Genes: ubiA

48. Octaprenyl-hydroxybenzoate decarboxylase, EC 4.1.1.98
   3-Octaprenyl-4-hydroxybenzoate + H+ -> 2-Octaprenylphenol + CO2  (cytosol)
   Genes: ubiD

49. 2-Octaprenylphenol hydroxylase (anaerobic)
   2-Octaprenylphenol + 2 ATP + 3 H2O + NAD+ -> 2-Octaprenyl-6-hydroxyphenol + 2 ADP + 3 H+ + NADH + 2 Phosphate  (cytosol)

50. 2-octaprenyl-6-hydroxyphenol methylase, EC 2.1.1.222
   2-Octaprenyl-6-hydroxyphenol + S-Adenosyl-L-methionine -> 2-Octaprenyl-6-methoxyphenol + S-Adenosyl-L-homocysteine + H+  (cytosol)
   Genes: ubiG

51. 2-octaprenyl-6-methoxyphenol hydroxylase (NADPH)
   2-Octaprenyl-6-methoxyphenol + H+ + NADPH + O2 -> 2-Octaprenyl-6-methoxy-1,4-benzoquinol + H2O + NADP+  (cytosol)
   Genes: ubiH

52. 2-Octaprenyl-6-methoxy-benzoquinol methylase, EC 2.1.1.201
   2-Octaprenyl-6-methoxy-1,4-benzoquinol + S-Adenosyl-L-methionine -> 2-Octaprenyl-3-methyl-6-methoxy- 1,4-benzoquinol + S-Adenosyl-L-homocysteine + H+  (cytosol)
   Genes: ubiE

53. 2-Octaprenyl-3-methyl-6-methoxy-1,4-benzoquinol hydroxylase (anaerobic)
   2-Octaprenyl-3-methyl-6-methoxy- 1,4-benzoquinol + 2 ATP + 3 H2O + NAD+ -> 2-Octaprenyl-3-methyl-5-hydroxy-6-methoxy-1,4-benzoquinol + 2 ADP + 3 H+ + NADH + 2 Phosphate  (cytosol)

54. 3-Dimethylubiquinonol 3-methyltransferase, EC 2.1.1.64
   2-Octaprenyl-3-methyl-5-hydroxy-6-methoxy-1,4-benzoquinol + S-Adenosyl-L-methionine -> S-Adenosyl-L-homocysteine + H+ + Ubiquinol-8  (cytosol)
   Genes: ubiG

55. 2-Octaprenyl-3-methyl-6-methoxy-1,4-benzoquinol hydroxylase (NADPHl)
   2-Octaprenyl-3-methyl-6-methoxy- 1,4-benzoquinol + H+ + NADPH + O2 -> 2-Octaprenyl-3-methyl-5-hydroxy-6-methoxy-1,4-benzoquinol + H2O + NADP+  (cytosol)
   Genes: ubiF

56. 2-Octaprenylphenol hydroxylase (NADPH)
   2-Octaprenylphenol + H+ + NADPH + O2 -> 2-Octaprenyl-6-hydroxyphenol + H2O + NADP+  (cytosol)
   Genes: ubiI

57. Undecaprenyl diphosphate synthase, EC 2.5.1, 2.5.1.31, 2.5.1.
   Farnesyl diphosphate + 8 Isopentenyl diphosphate -> 8 Diphosphate + Undecaprenyl diphosphate  (cytosol)
   Genes: ispU

58. Isopentenyl-diphosphate D-isomerase, EC 5.3.3.2
   Isopentenyl diphosphate <-> Dimethylallyl diphosphate  (cytosol)
   Genes: idi

59. 1-hydroxy-2-methyl-2-(E)-butenyl 4-diphosphate reductase (ipdp), EC 1.17.1.2
   1-hydroxy-2-methyl-2-(E)-butenyl 4-diphosphate + H+ + NADH -> H2O + Isopentenyl diphosphate + NAD+  (cytosol)
   Genes: ispH

60. Pyridoxine 5'-phosphate synthase
   1-deoxy-D-xylulose 5-phosphate + NAD+ + O-Phospho-4-hydroxy-L-threonine -> CO2 + 2 H2O + H+ + NADH + Pyridoxine 5'-phosphate + Phosphate  (cytosol)
   Genes: pdxJ and pdxA

61. Pyridoxine 5'-phosphate oxidase (anaerboic
   NAD+ + Pyridoxine 5'-phosphate -> H+ + NADH + Pyridoxal 5'-phosphate  (cytosol)

62. D-alanine transaminase
   D-Alanine + Pyridoxal 5'-phosphate -> Pyridoxamine 5'-phosphate + Pyruvate  (cytosol)
   Genes: glyA or ltaE

63. Hypothetical enyme, EC 3.1.3.74
   H2O + Pyridoxamine 5'-phosphate -> Phosphate + Pyridoxamine  (cytosol)

64. Pyridoxamine kinase, EC 2.7.1.35
   ATP + Pyridoxamine -> ADP + H+ + Pyridoxamine 5'-phosphate  (cytosol)
   Genes: pdxK

65. Pyridoxamine 5'-phosphate oxidase, EC 1.4.3.5
   H2O + O2 + Pyridoxamine 5'-phosphate -> Hydrogen peroxide + Ammonium + Pyridoxal 5'-phosphate  (cytosol)
   Genes: pdxH

66. Alanine transaminase
   L-Alanine + Pyridoxal 5'-phosphate -> Pyridoxamine 5'-phosphate + Pyruvate  (cytosol)
   Genes: ltaE or glyA

67. Pyridoxal 5-phosphate phosphatase, EC 3.1.3.74
   H2O + Pyridoxal 5'-phosphate -> Phosphate + Pyridoxal  (cytosol)
   Genes: cof or yigL or ybhA or umpH

68. Pyridoxal kinase, EC 2.7.1.35
   ATP + Pyridoxal -> ADP + H+ + Pyridoxal 5'-phosphate  (cytosol)
   Genes: pdxK or pdxY

69. Pyridoxine 5'-phosphate oxidase, EC 1.4.3.5
   O2 + Pyridoxine 5'-phosphate -> Hydrogen peroxide + Pyridoxal 5'-phosphate  (cytosol)
   Genes: pdxH

70. Pyridoxine 5-phosphate phosphatase, EC 3.1.3.74
   H2O + Pyridoxine 5'-phosphate -> Phosphate + Pyridoxine  (cytosol)
   Genes: ybhA

71. Pyridoxine kinase, EC 2.7.1.35
   ATP + Pyridoxine -> ADP + H+ + Pyridoxine 5'-phosphate  (cytosol)
   Genes: pdxK

72. Thiazole phosphate synthesis
   ATP + Dehydroglycine + 1-deoxy-D-xylulose 5-phosphate + H+ + IscS with bound sulfur + NADPH -> 4-Methyl-5-(2-phosphoethyl)-thiazole + AMP + CO2 + 2 H2O + IscS sulfur acceptor protein + NADP+ + Diphosphate  (cytosol)
   Genes: thiI and thiH and iscS and thiF and thiS

73. Thiamine-phosphate diphosphorylase, EC 2.5.1.3
   2-Methyl-4-amino-5-hydroxymethylpyrimidine diphosphate + 4-Methyl-5-(2-phosphoethyl)-thiazole + H+ -> Diphosphate + Thiamin monophosphate  (cytosol)
   Genes: thiE

74. Thiamine-phosphate kinase, EC 2.7.4.16
   ATP + Thiamin monophosphate -> ADP + Thiamine diphosphate  (cytosol)
   Genes: thiL

75. Thiamin pyrophosphatase, EC 3.6.1, 3.6.1.-, 3.6.1.15
   H2O + Thiamine diphosphate -> H+ + Phosphate + Thiamin monophosphate  (cytosol)
   Genes: nudJ

76. ThDP adenylyl transferase, EC 2.7.7
   ADP + H+ + Thiamine diphosphate -> Adenosine thiamine triphosphate + Phosphate  (cytosol)

77. ISC Cysteine desulfuration
   L-Cysteine + IscS sulfur acceptor protein -> L-Alanine + IscS with bound sulfur  (cytosol)
   Genes: iscS

78. 8-amino-7-oxononanoate synthase, EC 2.3.1.47
   L-Alanine + Pimeloyl-[acyl-carrier protein] -> 8-Amino-7-oxononanoate + Acyl carrier protein + CO2  (cytosol)
   Genes: bioF

79. Adenosylmethionine-8-amino-7-oxononanoate transaminase, EC 2.6.1.62
   8-Amino-7-oxononanoate + S-Adenosyl-L-methionine <-> S-Adenosyl-4-methylthio-2-oxobutanoate + 7,8-Diaminononanoate  (cytosol)
   Genes: bioA

80. Dethiobiotin synthase, EC 6.3.3.3
   ATP + CO2 + 7,8-Diaminononanoate -> ADP + Dethiobiotin + 3 H+ + Phosphate  (cytosol)
   Genes: bioD

81. Biotin synthase
   [2Fe-2S] iron-sulfur cluster + S-Adenosyl-L-methionine + Dethiobiotin -> [2Fe-1S] desulfurated iron-sulfur cluster + Biotin + 5'-Deoxyadenosine + H+ + L-Methionine  (cytosol)
   Genes: bioB

82. ISC [2Fe-2S] regeneration
   [2Fe-1S] desulfurated iron-sulfur cluster + IscS with bound sulfur + IscU scaffold protein -> 4 H+ + IscS sulfur acceptor protein + IscU with bound [2Fe-2S] cluster  (cytosol)
   Genes: iscU and iscS

83. ISC [2Fe-2S] Synthesis II
   FADH2 + 2 Fe2+ + 2 IscS with bound sulfur + IscU with bound [2Fe-2S] cluster -> FAD + 6 H+ + 2 IscS sulfur acceptor protein + IscU with two bound [2Fe-2S] clusters  (cytosol)
   Genes: iscS and iscU

84. ISC [4Fe-4S] Reduction
   FADH2 + 2 H+ + IscU with two bound [2Fe-2S] clusters -> FAD + IscU with bound [4Fe-4S] cluster  (cytosol)
   Genes: iscU

85. ISC [4Fe-4S] Transfer
   4 H+ + IscU with bound [4Fe-4S] cluster -> [4Fe-4S] iron-sulfur cluster + IscU scaffold protein  (cytosol)
   Genes: iscU and iscA

86. Iron-sulfur cluster damage (peroxide, spontaneous)
   2 [4Fe-4S] iron-sulfur cluster + Hydrogen peroxide + 2 H+ -> 2 [3Fe-4S] damaged iron-sulfur cluster + 2 Fe3+ + 2 H2O  (cytosol)
   Genes: none (spontaneous)

87. Iron-sulfur cluster repair
   [3Fe-4S] damaged iron-sulfur cluster + Fe2+ -> [4Fe-4S] iron-sulfur cluster  (cytosol)
   Genes: ytfE

88. Iron-sulfur cluster damage (nitrous oxide, spontaneous)
   2 [4Fe-4S] iron-sulfur cluster + 2 H+ + 2 Nitric oxide -> 2 [3Fe-4S] damaged iron-sulfur cluster + 2 Fe3+ + H2O + Nitrous oxide  (cytosol)
   Genes: none (spontaneous)

89. Fe(III) reduction
   FADH2 + 2 Fe3+ -> FAD + 2 Fe2+ + 2 H+  (cytosol)
   Genes: fre

90. ISC [2Fe-2S] Synthesis
   FADH2 + 2 Fe2+ + 2 IscS with bound sulfur + IscU scaffold protein -> FAD + 6 H+ + 2 IscS sulfur acceptor protein + IscU with bound [2Fe-2S] cluster  (cytosol)
   Genes: iscS and iscU

91. ISC [2Fe-2S] Transfer
   4 H+ + IscU with bound [2Fe-2S] cluster -> [2Fe-2S] iron-sulfur cluster + IscU scaffold protein  (cytosol)
   Genes: iscU and iscA

92. SUF [2Fe-2S] Synthesis
   ATP + FADH2 + 2 Fe2+ + H2O + SufBCD scaffold complex + 2 SufSE with bound sulfur -> ADP + FAD + 7 H+ + Phosphate + SufBCD with bound [2Fe-2S] cluster + 2 SufSE sulfur acceptor complex  (cytosol)
   Genes: sufS and sufB and sufD and sufC and sufE

93. SUF [2Fe-2S] Synthesis II
   ATP + FADH2 + 2 Fe2+ + H2O + SufBCD with bound [2Fe-2S] cluster + 2 SufSE with bound sulfur -> ADP + FAD + 7 H+ + Phosphate + SufBCD with two bound [2Fe-2S] clusters + 2 SufSE sulfur acceptor complex  (cytosol)
   Genes: sufS and sufB and sufD and sufC and sufE

94. SUF [4Fe-4S] Reduction
   FADH2 + 2 H+ + SufBCD with two bound [2Fe-2S] clusters -> FAD + SufBCD with bound [4Fe-4S] cluster  (cytosol)
   Genes: sufC and sufD and sufB

95. SUF [4Fe-4S] Transfer
   4 H+ + SufBCD with bound [4Fe-4S] cluster -> [4Fe-4S] iron-sulfur cluster + SufBCD scaffold complex  (cytosol)
   Genes: sufC and sufD and sufA and sufB

96. Lipoate synthase
   [4Fe-4S] iron-sulfur cluster + 2 S-Adenosyl-L-methionine + H+ + NAD+ + Octanoate (protein bound) -> [2Fe-2S] iron-sulfur cluster + 2 5'-Deoxyadenosine + 2 Fe2+ + Lipoate (protein bound) + 2 L-Methionine + NADH  (cytosol)
   Genes: lipA

97. SUF [2Fe-2S] regeneration
   [2Fe-1S] desulfurated iron-sulfur cluster + ATP + H2O + SufBCD scaffold complex + SufSE with bound sulfur -> ADP + 5 H+ + Phosphate + SufBCD with bound [2Fe-2S] cluster + SufSE sulfur acceptor complex  (cytosol)
   Genes: sufS and sufE and sufC and sufD and sufB

98. SUF [2Fe-2S] Transfer
   4 H+ + SufBCD with bound [2Fe-2S] cluster -> [2Fe-2S] iron-sulfur cluster + SufBCD scaffold complex  (cytosol)
   Genes: sufC and sufD and sufA and sufB

99. SUF Cysteine desulfuration
   L-Cysteine + SufSE sulfur acceptor complex -> L-Alanine + SufSE with bound sulfur  (cytosol)
   Genes: sufS and sufE

100. MoaD sulfuration (nadh, assumed)
   IscS with bound sulfur + MoaD Protein with bound AMP + NADH -> AMP + IscS sulfur acceptor protein + MoaD Protein with thiocarboxylate + NAD+  (cytosol)
   Genes: moaD and iscS

101. Molybdopterin synthase
   Cyclic pyranopterin monophosphate + Copper + 2 MoaD Protein with thiocarboxylate -> 5 H+ + 2 MoaD Protein with carboxylate + Molybdopterin  (cytosol)
   Genes: moaE and moaD

102. Molybdopterin synthase sulfurylase
   ATP + H+ + MoaD Protein with carboxylate -> MoaD Protein with bound AMP + Diphosphate  (cytosol)
   Genes: moeB

103. Molybdopterin adenylyltransferase, EC 2.7.7.75
   ATP + H+ + Molybdopterin -> Adenylated molybdopterin + Diphosphate  (cytosol)
   Genes: mog

104. Bis-molybdenum cofactor synthase
   Molybdenum cofactor + Adenylated molybdopterin -> AMP + Bis-molybdenum cofactor + Copper  (cytosol)
   Genes: moeA

105. Bis-molybdopterin guanine dinucleotide synthase (single GDP)
   Bis-molybdenum cofactor + GTP + H+ -> Bis-molybdopterin mono-guanine dinucleotide + Diphosphate  (cytosol)
   Genes: mobA or (mobA and mobB)

106. Bis-molybdopterin guanine dinucleotide synthase
   Bis-molybdopterin mono-guanine dinucleotide + GTP + H+ -> Bis-molybdopterin guanine dinucleotide + Diphosphate  (cytosol)
   Genes: (mobA and mobB) or mobA

107. Tungsten bispterin cofactor synthase
   Adenylated molybdopterin + Tungsten binding cofactor -> AMP + Tungsten bispterin cofactor + Copper  (cytosol)
   Genes: moeA

108. Tungsten bispterin guanine dinucleotide synthase (single GDP)
   Tungsten bispterin cofactor + GTP + H+ -> Tungsten bispterin cofactor mono-guanine dinucleotide + Diphosphate  (cytosol)
   Genes: (mobA and mobB) or mobA

109. Tungsten bispterin guanine dinucleotide synthase
   Tungsten bispterin cofactor mono-guanine dinucleotide + GTP + H+ -> Tungsten bispterin cofactor guanine dinucleotide + Diphosphate  (cytosol)
   Genes: (mobA and mobB) or mobA

110. Molybdenum cofactor synthase
   2 H+ + Molybdate + Adenylated molybdopterin -> AMP + Copper + H2O + Molybdenum cofactor  (cytosol)
   Genes: moeA

111. Molybdopterin cytidine dinucleotide synthase
   CTP + H+ + Molybdenum cofactor -> Molybdopterin cytosine dinucleotide + Diphosphate  (cytosol)
   Genes: mocA

112. Molybdopterin guanine dinucleotide synthase
   GTP + H+ + Molybdenum cofactor -> Molybdopterin guanine dinucleotide + Diphosphate  (cytosol)
   Genes: (mobA and mobB) or mobA

113. Tungsten pterin cofactor synthase
   2 H+ + Adenylated molybdopterin + Tungstate -> AMP + Copper + H2O + Tungsten binding cofactor  (cytosol)
   Genes: moeA

114. 4-Hydroxy-L-threonine kinase, EC 2.7.1
   4-Hydroxy-L-threonine + ATP -> ADP + H+ + O-Phospho-4-hydroxy-L-threonine  (cytosol)
   Genes: thrB

115. Acid phosphatase (FMN)
   FMN + H2O -> Phosphate + Riboflavin  (periplasm)
   Genes: phoA

116. Acyl-carrier protein synthase, EC 2.7.8.7
   Apoprotein + CoA -> Acyl carrier protein + H+ + Adenosine 3',5'-bisphosphate  (cytosol)
   Genes: acpS or acpT

117. 4-amino-4-deoxychorismate synthase, EC 2.6.1.85
   Chorismate + L-Glutamine -> 4-amino-4-deoxychorismate + L-Glutamate  (cytosol)
   Genes: pabB and pabA

118. 4-aminobenzoate synthase, EC 4.1.3.38
   4-amino-4-deoxychorismate -> 4-Aminobenzoate + H+ + Pyruvate  (cytosol)
   Genes: pabC or ubiC

119. 4-amino-2-methyl-5-phosphomethylpyrimidine synthetase
   5-amino-1-(5-phospho-D-ribosyl)imidazole + H2O + NAD+ -> 4-Amino-2-methyl-5-phosphomethylpyrimidine + 2 Formate + 3 H+ + NADH  (cytosol)
   Genes: thiC

120. Phosphomethylpyrimidine kinase, EC 2.7.4.7
   4-Amino-2-methyl-5-phosphomethylpyrimidine + ATP -> 2-Methyl-4-amino-5-hydroxymethylpyrimidine diphosphate + ADP  (cytosol)
   Genes: thiD

121. 2-Methyl-4-amino-5-hydroxymethylpyrimidine diphosphatase
   2-Methyl-4-amino-5-hydroxymethylpyrimidine diphosphate + H2O -> 4-Amino-2-methyl-5-phosphomethylpyrimidine + H+ + Phosphate  (cytosol)
   Genes: cof or nudJ

122. Aspartate 1-decarboxylase, EC 4.1.1.11, 4.1.1.15
   L-Aspartate + H+ -> Beta-Alanine + CO2  (cytosol)
   Genes: panD

123. Pantothenate synthase, EC 6.3.2.1
   Beta-Alanine + ATP + (R)-Pantoate -> AMP + H+ + (R)-Pantothenate + Diphosphate  (cytosol)
   Genes: panC

124. Pantothenate kinase, EC 2.7.1.33
   ATP + (R)-Pantothenate -> D-4'-Phosphopantothenate + ADP + H+  (cytosol)
   Genes: coaA

125. Phosphopantothenate-cysteine ligase, EC 6.3.2.5
   D-4'-Phosphopantothenate + CTP + L-Cysteine -> N-((R)-4-Phosphopantothenoyl)-L-cysteine + CMP + H+ + Diphosphate  (cytosol)
   Genes: dfp

126. Phosphopantothenoylcysteine decarboxylase, EC 4.1.1.36
   N-((R)-4-Phosphopantothenoyl)-L-cysteine + H+ -> CO2 + Pantetheine 4'-phosphate  (cytosol)
   Genes: dfp

127. Pantetheine-phosphate adenylyltransferase, EC 2.7.7.3
   ATP + H+ + Pantetheine 4'-phosphate -> Dephospho-CoA + Diphosphate  (cytosol)
   Genes: coaD

128. Dephospho-CoA kinase, EC 2.7.1.24
   ATP + Dephospho-CoA -> ADP + CoA + H+  (cytosol)
   Genes: coaE

129. Triphosphoribosyl-dephospho-CoA synthase, EC 2.4.2.52
   ATP + Dephospho-CoA -> 2'-(5''-triphosphoribosyl)-3'-dephospho-CoA + Adenine  (cytosol)
   Genes: citG

130. L-aspartate oxidase
   L-Aspartate + Ubiquinone-8 -> H+ + Iminoaspartate + Ubiquinol-8  (cytosol)
   Genes: nadB

131. Quinolinate synthase, EC 2.5.1.72
   Dihydroxyacetone phosphate + Iminoaspartate -> 2 H2O + Phosphate + Quinolinate  (cytosol)
   Genes: nadA

132. Nicotinate-nucleotide diphosphorylase (carboxylating), EC 2.4.2.19
   2 H+ + 5-Phospho-alpha-D-ribose 1-diphosphate + Quinolinate -> CO2 + Nicotinate D-ribonucleotide + Diphosphate  (cytosol)
   Genes: nadC

133. Nicotinate-nucleotide dimethylbenzimidazole phosphoribosyltransferase, EC 2.4.2.21
   5,6-Dimethylbenzimidazole + Nicotinate D-ribonucleotide -> N1-(5-Phospho-alpha-D-ribosyl)-5,6-dimethylbenzimidazole + H+ + Nicotinate  (cytosol)
   Genes: cobT

134. Alpha-ribazole 5-phosphate phosphatase, EC 3.1.3.73
   N1-(5-Phospho-alpha-D-ribosyl)-5,6-dimethylbenzimidazole + H2O -> Phosphate + N1-(alpha-D-ribosyl)-5,6-dimethylbenzimidazole  (cytosol)
   Genes: cobC

135. Adenosylcobalamin 5'-phosphate synthase, EC 2.7.8.26
   Adenosine-GDP-cobinamide + N1-(alpha-D-ribosyl)-5,6-dimethylbenzimidazole -> Adenosylcobalamin + GMP + H+  (cytosol)
   Genes: cobS

136. Cob(I)alamin adenosyltransferase, EC 2.5.1.17
   ATP + Cob(I)alamin + H+ <-> Adenosylcobalamin + Inorganic triphosphate  (cytosol)
   Genes: btuR

137. Cobinamide adenyltransferase, EC 2.5.1.17
   ATP + Cobinamide + H+ <-> Adenosyl cobinamide + Inorganic triphosphate  (cytosol)
   Genes: btuR

138. Adenosyl cobinamide kinase, EC 2.7.1.156
   Adenosyl cobinamide + ATP -> Adenosyl cobinamide phosphate + ADP + H+  (cytosol)
   Genes: cobU

139. Adenosyl cobinamide phosphate guanyltransferase, EC 2.7.7.62
   Adenosyl cobinamide phosphate + GTP + H+ -> Adenosine-GDP-cobinamide + Diphosphate  (cytosol)
   Genes: cobU

140. Nicotinic acid mononucleotide pyrophosphorylase, EC 6.3.4.21
   ATP + H2O + Nicotinate + 5-Phospho-alpha-D-ribose 1-diphosphate -> ADP + Nicotinate D-ribonucleotide + Phosphate + Diphosphate  (cytosol)
   Genes: pncB

141. L-aspartate oxidase
   L-Aspartate + Menaquinone 8 -> H+ + Iminoaspartate + Menaquinol 8  (cytosol)
   Genes: nadB

142. L-aspartate oxidase, EC 1.5.99
   L-Aspartate + Fumarate -> H+ + Iminoaspartate + Succinate  (cytosol)
   Genes: nadB

143. L-aspartate oxidase, EC 1.4.3.16
   L-Aspartate + O2 -> Hydrogen peroxide + H+ + Iminoaspartate  (cytosol)
   Genes: nadB

144. Biotin sulfoxide reductase
   D-biotin d-sulfoxide + H+ + NADH -> Biotin + H2O + NAD+  (cytosol)
   Genes: bisC

145. Biotin sulfoxide reductase, EC 1.-.-.-
   D-biotin d-sulfoxide + H+ + NADPH -> Biotin + H2O + NADP+  (cytosol)
   Genes: bisC

146. Chorismate pyruvate lyase, EC 4.1.3.40
   Chorismate -> 4-Hydroxybenzoate + Pyruvate  (cytosol)
   Genes: ubiC or pabC

147. Cyclic pyranopterin monophosphate synthase, EC 4.1.99.18
   GTP + H2O -> Cyclic pyranopterin monophosphate + Diphosphate  (cytosol)
   Genes: moaC and moaA

148. Carboxy-S-adenosyl-L-methionine synthase
   S-Adenosyl-L-methionine + Prephenate -> Carboxy-S-adenosyl-L-methionine + H2O + Phenylpyruvate  (cytosol)
   Genes: cmoA

149. 3,4-Dihydroxy-2-butanone-4-phosphate synthase, EC 4.1.99.12
   D-Ribulose 5-phosphate -> 3,4-dihydroxy-2-butanone 4-phosphate + Formate + H+  (cytosol)
   Genes: ribB

150. Riboflavin synthase, EC 2.5.1.78, 2.5.1.9
   4-(1-D-Ribitylamino)-5-aminouracil + 3,4-dihydroxy-2-butanone 4-phosphate -> 6,7-Dimethyl-8-(1-D-ribityl)lumazine + 2 H2O + Phosphate  (cytosol)
   Genes: ribE

151. Riboflavin synthase, EC 2.5.1.9
   2 6,7-Dimethyl-8-(1-D-ribityl)lumazine -> 4-(1-D-Ribitylamino)-5-aminouracil + Riboflavin  (cytosol)
   Genes: ribC

152. Flavin reductase, EC 1.5.1.30, 1.5.1.41
   H+ + NADPH + Riboflavin -> NADP+ + Reduced riboflavin  (cytosol)
   Genes: fre or (cysJ and cysI)

153. Flavin reductase (NAD), EC 1.5.1.36, 1.5.1.41
   H+ + NADH + Riboflavin -> NAD+ + Reduced riboflavin  (cytosol)
   Genes: fre

154. Riboflavin kinase, EC 2.7.1.26
   ATP + Riboflavin -> ADP + FMN + H+  (cytosol)
   Genes: ribF

155. FMN adenylyltransferase, EC 2.7.7.2
   ATP + FMN + H+ -> FAD + Diphosphate  (cytosol)
   Genes: ribF

156. FMN reductase, EC 1.5.1.-, 1.5.1.36, 1.5.1.39
   FMN + H+ + NADH -> Reduced FMN + NAD+  (cytosol)
   Genes: ssuE or fre

157. FMN reductase, EC 1.5.1.-, 1.5.1.38, 1.5.1.39
   FMN + H+ + NADPH -> Reduced FMN + NADP+  (cytosol)
   Genes: fre or ssuE or (cysJ and cysI)

158. 2,3-dihydroxybenzoylserine hydrolase
   2,3-dihydroxybenzoylserine + H2O -> 2,3-Dihydroxybenzoate + L-Serine  (cytosol)

159. 2,3-dihydro-2,3-dihydroxybenzoate dehydrogenase, EC 1.3.1.28
   2,3-Dihydro-2,3-dihydroxybenzoate + NAD+ <-> 2,3-Dihydroxybenzoate + H+ + NADH  (cytosol)
   Genes: entA

160. 2,3-dihydroxybenzoate adenylate synthase, EC 2.7.7.58
   2,3-Dihydroxybenzoate + ATP + H+ -> (2,3-Dihydroxybenzoyl)adenylate + Diphosphate  (cytosol)
   Genes: entE

161. Enterochelin synthase
   3 (2,3-Dihydroxybenzoyl)adenylate + 3 L-seryl-AMP -> 6 AMP + Enterochelin + 9 H+  (cytosol)
   Genes: entD

162. (L-seryl)adenylate synthase
   ATP + H+ + L-Serine <-> Diphosphate + L-seryl-AMP  (cytosol)
   Genes: entF

163. 1-Deoxy-D-xylulose kinase, EC 2.7.1
   ATP + 1-deoxy-D-xylulose -> ADP + 1-deoxy-D-xylulose 5-phosphate + H+  (cytosol)
   Genes: xylB

164. Erythrose 4-phosphate dehydrogenase, EC 1.2.1.72
   D-Erythrose 4-phosphate + H2O + NAD+ <-> 4-Phospho-D-erythronate + 2 H+ + NADH  (cytosol)
   Genes: epd or gapA

165. Erythronate 4-phosphate (4per) dehydrogenase, EC 1.1.1.290
   4-Phospho-D-erythronate + NAD+ <-> H+ + NADH + 2-Oxo-3-hydroxy-4-phosphobutanoate  (cytosol)
   Genes: pdxB

166. FAD reductase, EC 1.5.1.36, 1.5.1.37, 1.5.1.45
   FAD + H+ + NADH -> FADH2 + NAD+  (cytosol)
   Genes: fre

167. FAD reductase, EC 1.5.1.30, 1.5.1.45
   FAD + H+ + NADPH -> FADH2 + NADP+  (cytosol)
   Genes: cysJ and cysI

168. GDP diphosphokinase, EC 2.7.6.5
   ATP + GDP -> AMP + H+ + Guanosine 3',5'-bis(diphosphate)  (cytosol)
   Genes: relA or spoT

169. Guanosine-3',5'-bis(diphosphate) 3'-diphosphatase, EC 3.1.7.2
   H2O + Guanosine 3',5'-bis(diphosphate) -> GDP + Diphosphate  (cytosol)
   Genes: spoT

170. Glutathione hydralase (periplasmic), EC 3.4.19, 3.4.19.13
   Reduced glutathione + H2O -> Cys Gly + L-Glutamate  (periplasm)
   Genes: ggt

171. GTP cyclohydrolase I, EC 3.5.4.16
   GTP + H2O -> 2-Amino-4-hydroxy-6-(erythro-1,2,3-trihydroxypropyl)dihydropteridine triphosphate + Formate + H+  (cytosol)
   Genes: folE

172. 6-carboxy-5,6,7,8-tetrahydropterin synthase, EC 4.1.2.50
   2-Amino-4-hydroxy-6-(erythro-1,2,3-trihydroxypropyl)dihydropteridine triphosphate + H2O -> Acetaldehyde + 6-carboxy-5,6,7,8-tetrahydropterin + H+ + Inorganic triphosphate  (cytosol)
   Genes: queD

173. 7-deaza-7-carboxyguanine synthase, EC 4.3.99.3
   6-carboxy-5,6,7,8-tetrahydropterin + H+ -> 7-deaza-7-carboxyguanine + Ammonium  (cytosol)

174. 7-cyano-7-carbaguanine synthase, EC 6.3.4.20
   ATP + 7-deaza-7-carboxyguanine + Ammonium -> ADP + H2O + H+ + Phosphate + 7-cyano-7-carbaguanine  (cytosol)
   Genes: queC

175. 7-cyano-7-deazaguanine reductase, EC 1.7.1.13
   3 H+ + 2 NADPH + 7-cyano-7-carbaguanine -> 2 NADP+ + 7-aminomethyl-7-deazaguanine  (cytosol)
   Genes: queF

176. Dihydroneopterin triphosphate 2'-epimerase, EC 5.1.99.
   2-Amino-4-hydroxy-6-(erythro-1,2,3-trihydroxypropyl)dihydropteridine triphosphate <-> Dihydromonapterin-triphosphate  (cytosol)
   Genes: folX

177. Dihydroneopterin triphosphate pyrophosphatase, EC 3.6.1.67
   2-Amino-4-hydroxy-6-(erythro-1,2,3-trihydroxypropyl)dihydropteridine triphosphate + H2O -> Dihydroneopterin monophosphate + H+ + Diphosphate  (cytosol)
   Genes: nudB or mutT

178. Dihydroneopterin monophosphate dephosphorylase, EC 3.6.1, 3.6.1.-
   Dihydroneopterin monophosphate + H2O -> Dihydroneopterin + Phosphate  (cytosol)

179. Dihydroneopterin aldolase reversible, EC 4.1.2.25
   Dihydroneopterin <-> 6-hydroxymethyl dihydropterin + Glycolaldehyde  (cytosol)
   Genes: folB

180. 6-hydroxymethyl-dihydropterin pyrophosphokinase, EC 2.7.6.3
   6-hydroxymethyl dihydropterin + ATP -> 6-hydroxymethyl-dihydropterin pyrophosphate + AMP + H+  (cytosol)
   Genes: folK

181. Dihydroneopterin epimerase
   Dihydroneopterin <-> Dihydromonapterin  (cytosol)
   Genes: folB

182. Dihydromonapterin reductase
   Dihydromonapterin + H+ + NADPH -> NADP+ + Tetrahydromonapterin  (cytosol)
   Genes: folM

183. GTP cyclohydrolase II (25drapp), EC 3.5.4.25
   GTP + 3 H2O -> 2,5-Diamino-6-(ribosylamino)-4-(3H)-pyrimidinone 5'-phosphate + Formate + 2 H+ + Diphosphate  (cytosol)
   Genes: ribA

184. Diaminohydroxyphosphoribosylaminopryrimidine deaminase (25drapp), EC 3.5.4.26
   2,5-Diamino-6-(ribosylamino)-4-(3H)-pyrimidinone 5'-phosphate + H2O + H+ -> 5-Amino-6-(5'-phosphoribosylamino)uracil + Ammonium  (cytosol)
   Genes: ribD

185. 5-amino-6-(5-phosphoribosylamino)uracil reductase, EC 1.1.1.193
   5-Amino-6-(5'-phosphoribosylamino)uracil + H+ + NADPH -> 5-Amino-6-(5'-phosphoribitylamino)uracil + NADP+  (cytosol)
   Genes: ribD

186. Pyrimidine phosphatase, EC 3.1.3.-, 3.1.3.104
   5-Amino-6-(5'-phosphoribitylamino)uracil + H2O -> 4-(1-D-Ribitylamino)-5-aminouracil + Phosphate  (cytosol)
   Genes: ybjI or yigB

187. GTP diphosphokinase, EC 2.7.6.5
   ATP + GTP -> AMP + Guanosine 3'-diphosphate 5'-triphosphate + H+  (cytosol)
   Genes: relA

188. Guanosine 3'-diphosphate 5'-triphosphate 3'-diphosphatase, EC 3.1.7.2
   Guanosine 3'-diphosphate 5'-triphosphate + H2O -> GTP + Diphosphate  (cytosol)
   Genes: spoT

189. Guanosine-5'-triphosphate,3'-diphosphate diphosphatase, EC 3.6.1.11, 3.6.1.40
   Guanosine 3'-diphosphate 5'-triphosphate + H2O -> H+ + Phosphate + Guanosine 3',5'-bis(diphosphate)  (cytosol)
   Genes: gpp

190. Hydroxyethylthiazole kinase, EC 2.7.1.50
   4-Methyl-5-(2-hydroxyethyl)-thiazole + ATP -> 4-Methyl-5-(2-phosphoethyl)-thiazole + ADP + H+  (cytosol)
   Genes: thiM

191. Hydroxymethylpyrimidine kinase (ATP), EC 2.7.1.49
   4-Amino-5-hydroxymethyl-2-methylpyrimidine + ATP -> 4-Amino-2-methyl-5-phosphomethylpyrimidine + ADP + H+  (cytosol)
   Genes: thiD or pdxK

192. Isochorismate synthase, EC 5.4.4.2
   Chorismate -> Isochorismate  (cytosol)
   Genes: entC

193. Isochorismate synthase, EC 5.4.4.2
   Chorismate <-> Isochorismate  (cytosol)
   Genes: menF

194. Isochorismatase, EC 3.3.2.1
   H2O + Isochorismate -> 2,3-Dihydro-2,3-dihydroxybenzoate + Pyruvate  (cytosol)
   Genes: entB

195. Lipoate-ATP adenylate transferase, EC 2.7.7.63, 6.3.1.20
   ATP + Lipoate -> Lipoyl-AMP + Diphosphate  (cytosol)
   Genes: lplA

196. Lipoyl-adenylate protein ligase
   Lipoyl-AMP -> AMP + Lipoate (protein bound)  (cytosol)
   Genes: lplA

197. Lipoyl(octanoyl) transferase
   H+ + Octanoyl-ACP (n-C8:0ACP) -> Acyl carrier protein + Octanoate (protein bound)  (cytosol)
   Genes: lipB

198. Malonyl-CoA methyltransferase
   S-Adenosyl-L-methionine + Malonyl CoA -> S-Adenosyl-L-homocysteine + Malonyl-CoA methyl ester  (cytosol)
   Genes: bioC

199. 3-Oxo-glutaryl-[ACP] methyl ester synthase
   H+ + Malonyl-[acyl-carrier protein] + Malonyl-CoA methyl ester -> CO2 + CoA + 3-Oxo-glutaryl-[acyl-carrier protein] methyl ester  (cytosol)
   Genes: fabH

200. 3-Oxo-glutaryl-[ACP] methyl ester reductase
   H+ + NADPH + 3-Oxo-glutaryl-[acyl-carrier protein] methyl ester -> 3-Hydroxyglutaryl-[acyl-carrier protein] methyl ester + NADP+  (cytosol)
   Genes: fabG

201. 3-Oxo-glutaryl-[ACP] methyl ester dehydratase, EC 4.2.1.59
   3-Hydroxyglutaryl-[acyl-carrier protein] methyl ester -> Enoylglutaryl-[acyl-carrier protein] methyl ester + H2O  (cytosol)
   Genes: fabZ

202. Enoylglutaryl-[ACP] methyl ester reductase, EC 1.3.1.10
   Enoylglutaryl-[acyl-carrier protein] methyl ester + H+ + NADPH -> Glutaryl-[acyl-carrier protein] methyl ester + NADP+  (cytosol)
   Genes: fabI

203. 3-Oxo-pimeloyl-[ACP] methyl ester synthase
   Glutaryl-[acyl-carrier protein] methyl ester + H+ + Malonyl-[acyl-carrier protein] -> Acyl carrier protein + CO2 + 3-Oxo-pimeloyl-[acyl-carrier protein] methyl ester  (cytosol)
   Genes: fabB

204. 3-Oxo-pimeloyl-[ACP] methyl ester reductase
   H+ + NADPH + 3-Oxo-pimeloyl-[acyl-carrier protein] methyl ester -> 3-Hydroxypimeloyl-[acyl-carrier protein] methyl ester + NADP+  (cytosol)
   Genes: fabG

205. 3-Oxo-pimeloyl-[ACP] methyl ester dehydratase, EC 4.2.1.59
   3-Hydroxypimeloyl-[acyl-carrier protein] methyl ester -> Enoylpimeloyl-[acyl-carrier protein] methyl ester + H2O  (cytosol)
   Genes: fabZ

206. Enoylpimeloyl-[ACP] methyl ester reductase, EC 1.3.1.10
   Enoylpimeloyl-[acyl-carrier protein] methyl ester + H+ + NADPH -> NADP+ + Pimeloyl-[acyl-carrier protein] methyl ester  (cytosol)
   Genes: fabI

207. Pimeloyl-[ACP] methyl ester esterase, EC 3.1.1.85
   H2O + Pimeloyl-[acyl-carrier protein] methyl ester -> Methanol + Pimeloyl-[acyl-carrier protein]  (cytosol)
   Genes: bioH

208. 3-methyl-2-oxobutanoate hydroxymethyltransferase, EC 2.1.2.11
   3-Methyl-2-oxobutanoate + H2O + 5,10-Methylenetetrahydrofolate -> 2-Dehydropantoate + 5,6,7,8-Tetrahydrofolate  (cytosol)
   Genes: panB

209. 2-dehydropantoate 2-reductase, EC 1.1.1.169
   2-Dehydropantoate + H+ + NADPH -> NADP+ + (R)-Pantoate  (cytosol)
   Genes: panE or ilvC

210. NAD diphosphatase, EC 3.6.1.22, 3.6.1.9
   H2O + NAD+ -> AMP + 2 H+ + NMN  (cytosol)
   Genes: nudC or ligA

211. Nicotinamide-nucleotide adenylyltransferase, EC 2.7.7.1, 2.7.7.18
   ATP + H+ + NMN -> NAD+ + Diphosphate  (cytosol)
   Genes: nadR or nadD

212. Nicotinamide-nucleotide amidase, EC 3.5.1.42
   H2O + NMN -> Ammonium + Nicotinate D-ribonucleotide  (cytosol)
   Genes: pncC

213. NMN nucleosidase, EC 3.2.2.14
   H2O + NMN -> H+ + Nicotinamide + Alpha-D-Ribose 5-phosphate  (cytosol)

214. Nicotinamidase, EC 3.5.1.19
   H2O + Nicotinamide -> Nicotinate + Ammonium  (cytosol)
   Genes: pncA

215. NAD kinase, EC 2.7.1.23
   ATP + NAD+ -> ADP + H+ + NADP+  (cytosol)
   Genes: nadK

216. NAD nucleosidase, EC 3.2.2.5, 3.2.2.6, 3.5.1.-
   H2O + NAD+ -> ADPribose + H+ + Nicotinamide  (cytosol)

217. NADP phosphatase, EC 3.1.3.-, 3.1.3.1, 3.1.3.2
   H2O + NADP+ -> NAD+ + Phosphate  (cytosol)

218. NAD synthase (nh3), EC 6.3.1.5, 6.3.5.1
   ATP + Deamino-NAD+ + Ammonium -> AMP + H+ + NAD+ + Diphosphate  (cytosol)
   Genes: nadE

219. Octanoate non-lipoylated apo domain ligase
   ATP + H+ + Octanoate (n-C8:0) -> AMP + Octanoate (protein bound) + Diphosphate  (cytosol)
   Genes: lplA

220. Thiamine kinase, EC 2.7.1.89
   ATP + Thiamin -> ADP + H+ + Thiamin monophosphate  (cytosol)
   Genes: thiK

221. Tyrosine lyase, EC 4.1.99.19
   S-Adenosyl-L-methionine + NADPH + L-Tyrosine -> P-Cresol + 5'-Deoxyadenosine + Dehydroglycine + H+ + L-Methionine + NADP+  (cytosol)
   Genes: thiG